1311573.5 (emmamglass/PATHGENN): genome-scale metabolic model of Helicobacter pylori UM032
File 1311573.5.sbml in the GitHub repository emmamglass/PATHGENN.

The model has 765 reactions, 861 metabolites and 473 genes. Metabolites by compartment: cytosol 823, extracellular 38.
The model file names no subsystems; reactions are grouped by the subsystem or pathway that their identifiers have in BiGG, VMH, KEGG or MetaCyc, so a group may be only a fragment of its pathway.

Subsystems (reactions, genes):
- Reactions with no subsystem: 77, 61
- Purine metabolism: 63, 43
- Exchange and demand reactions: 43, 0
- Pyrimidine metabolism: 42, 34
- Fatty acid biosynthesis: 40, 11
- Transport: 36, 0
- Ubiquinone and other terpenoid-quinone biosynthesis: 19, 14
- Lipopolysaccharide biosynthesis: 19, 18
- Cysteine and methionine metabolism: 19, 24
- Glycine, serine and threonine metabolism: 19, 18
- Phenylalanine, tyrosine and tryptophan biosynthesis: 19, 21
- Arginine and proline metabolism: 18, 15
- Folate biosynthesis: 16, 15
- Glycolysis / Gluconeogenesis: 16, 23
- Amino sugar and nucleotide sugar metabolism: 16, 13
- Glycerophospholipid metabolism: 15, 13
- Alanine, aspartate and glutamate metabolism: 14, 15
- Pentose phosphate pathway: 14, 14
- Porphyrin and chlorophyll metabolism: 13, 14
- Nicotinate and nicotinamide metabolism: 10, 11
- Thiamine metabolism: 10, 8
- Lysine biosynthesis: 10, 11
- Terpenoid backbone biosynthesis: 10, 10
- Pantothenate and CoA biosynthesis: 10, 7
- Glutathione metabolism: 9, 5
- Riboflavin metabolism: 8, 7
- Valine, leucine and isoleucine degradation: 8, 3
- Citrate cycle (TCA cycle): 7, 9
- Fructose and mannose metabolism: 7, 7
- Propanoate metabolism: 7, 9
- Phenylalanine metabolism: 6, 7
- Selenocompound metabolism: 6, 13
- Pyruvate metabolism: 6, 9
- Biotin metabolism: 6, 5
- Glyoxylate and dicarboxylate metabolism: 6, 12
- Peptidoglycan biosynthesis: 6, 7
- Methane metabolism: 5, 5
- Valine, leucine and isoleucine biosynthesis: 5, 1
- Drug metabolism - other enzymes: 4, 5
- Vitamin B6 metabolism: 4, 4
- One carbon pool by folate: 4, 4
- Nitrogen metabolism: 4, 7
- Aminobenzoate degradation: 4, 5
- Ether lipid metabolism: 3, 3
- Nitrotoluene degradation: 3, 2
- Drug metabolism - cytochrome P450: 3, 1
- D-Glutamine and D-glutamate metabolism: 3, 3
- Taurine and hypotaurine metabolism: 3, 3
- Monoterpenoid biosynthesis: 3, 1
- Lysine degradation: 3, 0
- Starch and sucrose metabolism: 2, 2
- Glycerolipid metabolism: 2, 3
- Cyanoamino acid metabolism: 2, 2
- beta-Alanine metabolism: 2, 3
- Tryptophan metabolism: 2, 4
- Carbon fixation in photosynthetic organisms: 2, 2
- Sulfur metabolism: 2, 3
- Chloroalkane and chloroalkene degradation: 2, 3
- Naphthalene degradation: 2, 1
- Fatty Acid Degradation: 2, 2
- Tyrosine metabolism: 2, 1
- molybdenum cofactor biosynthesis: 2, 6
- Aminoacyl-tRNA biosynthesis: 2, 3
- Phenylpropanoid biosynthesis: 2, 1
- D-Alanine metabolism: 2, 3
- Streptomycin biosynthesis: 2, 2
- benzoyl-CoA degradation I (aerobic): 1, 1
- enterobacterial common antigen biosynthesis: 1, 2
- Sphingolipid metabolism: 1, 1
- Steroid hormone biosynthesis: 1, 1
- cyanate degradation: 1, 4
- superpathway of seleno-compound metabolism: 1, 1
- Synthesis and degradation of ketone bodies: 1, 3
- Kdo transfer to lipid IVA III (Chlamydia): 1, 3
- S-methyl-5'-thioadenosine degradation III: 1, 1
- Benzoate degradation: 1, 1
- Xylene degradation: 1, 1
- Biosynthesis of ansamycins: 1, 1
- beta-alanine biosynthesis II: 1, 2
- Metabolism of xenobiotics by cytochrome P450: 1, 1
- Retinol metabolism: 1, 1
- superpathway of (Kdo)2-lipid A biosynthesis: 1, 1
- Glycosphingolipid biosynthesis - ganglio series: 1, 1
- Limonene and pinene degradation: 1, 1
- Galactose metabolism: 1, 1
- Inositol phosphate metabolism: 1, 1
- Fatty acid elongation: 1, 1
- Pentose and glucuronate interconversions: 1, 1
- Biosynthesis of unsaturated fatty acids: 1, 2
- Styrene degradation: 1, 2
- base-degraded thiamine salvage: 1, 1
- urea degradation II: 1, 0
- Toluene degradation: 1, 0
- iron reduction and absorption: 1, 0
- vanillin biosynthesis I: 1, 0
- pyruvate fermentation to ethanol II: 1, 0
- L-lysine fermentation to acetate and butanoate: 1, 0
- heptadecane biosynthesis: 1, 0

Biomass reaction Biomass Reaction: 0.4 Protein biosynthesis + 0.15 RNA transcription + 0.05 DNA replication + 0.05 Lipid + 0.2 Cofactor Pool + 20 H2O + 20 ATP => Biomass + 20 ADP + 20 Phosphate